One subsystem of AGORA2 Bifidobacterium adolescentis DSM 20087, a genome-scale metabolic model of Bifidobacterium adolescentis DSM 20087, version 2.01: 171 reactions and 97 genes.

1. Demand for ATP, Cytosolic
   ATP + H2O → ADP + H+ + phosphate  (cytosol)
   MetaNetX MNXR892

2. DNA replication
   → DNA replication  (cytosol)
   Genes: T509_RS02540 and T509_RS04770 and T509_RS06200 and T509_RS04380 and unknown gene and T509_RS00440 and T509_RS03725 and T509_RS02645 and T509_RS03340 and T509_RS00780 and (T509_RS06775 or T509_RS00960) and T509_RS03345 and T509_RS03365 and unknown gene and T509_RS05330 and unknown genes and T509_RS03360 and unknown gene and T509_RS02530 and T509_RS04395 and unknown genes

3. Protein biosynthesis
   → Protein biosynthesis  (cytosol)
   Genes: T509_RS01575 and T509_RS06920 and T509_RS06870 and T509_RS01580 and T509_RS01820 and T509_RS08155 and T509_RS02215 and T509_RS06785 and T509_RS06875 and T509_RS02110 and T509_RS02275 and T509_RS01655 and T509_RS01640 and T509_RS02465 and T509_RS01600 and T509_RS01350 and T509_RS01885 and T509_RS00500 and T509_RS01560 and T509_RS02015 and T509_RS00270 and T509_RS01415 and T509_RS05315 and T509_RS06770 and T509_RS04980 and T509_RS05690 and T509_RS06180 and T509_RS04065 and unknown gene and T509_RS01735 and T509_RS01605 and T509_RS01740 and T509_RS01675 and T509_RS01630 and unknown genes and T509_RS04060 and T509_RS02290 and unknown gene and T509_RS03370 and T509_RS01570 and T509_RS02320 and T509_RS01695 and T509_RS01690 and T509_RS01660 and T509_RS05975 and T509_RS01700 and T509_RS01645 and T509_RS01650 and T509_RS01050 and T509_RS02115 and T509_RS01670 and T509_RS06780 and T509_RS01610 and T509_RS00430 and T509_RS01665 and T509_RS01685 and T509_RS05785 and unknown genes and T509_RS07050 and T509_RS01625 and T509_RS01680 and T509_RS03265 and T509_RS01635 and T509_RS01615 and T509_RS00505 and T509_RS06880 and T509_RS02070 and T509_RS02155 and T509_RS01620 and T509_RS07715 and T509_RS00265 and T509_RS04975 and T509_RS05045 and T509_RS06160 and T509_RS01890

4. RNA transcription
   → RNA transcription  (cytosol)
   Genes: unknown genes and T509_RS03430 and T509_RS01530 and T509_RS07315 and T509_RS01565 and T509_RS04375 and T509_RS03375 and T509_RS07310 and T509_RS02220 and unknown gene and T509_RS02305 and unknown gene

Boundary reactions, cytosol, leaves the system: 2-(Hydroxymethyl)phenol; 4-Hydroxy-benzyl alcohol; 5-deoxyribose; 5-Methylthio-D-ribose; glycolaldehyde; Menaquinol 7; Menaquinol 8.

Boundary reactions, cytosol, both ways: 4,5-dihydroxy-2,3-pentanedione; Produced biomass; Peptidoglycan polymer (n-1 subunits).

Boundary reactions, extracellular space, both ways: (S)-propane-1,2-diol; meso-2,6-Diaminoheptanedioate; 4-Aminobutanoate; 4-Aminobenzoate; 5-Methyltetrahydrofolate; chenodeoxycholate; lithocholate; taurolithocholate; glycolithocholate; Glycodeoxycholic Acid; Acetate; Acetaldehyde; N-acetyl-D-glucosamine; Adenine; L-alanine; L-alanyl-L-aspartate; L-alanyl-L-glutamine; L-alanyl-L-glutamate; L-alanylglycine; L-alanyl-L-histidine; L-alanyl-L-leucine; L-alanyl-L-threonine; Allantoin; Amylopectin, 900 repeat units; amylose (n=300 repeat units, alpha-1,4-glc); L-arabinose; Larch arabinogalactan; Arabinoxylan; Arabinotriose; Arbutin; L-aspartate; Biotin; calcium(2+); Cadmium; cellobiose; L-cysteinylglycine; Cholate; Chloride; Carbon dioxide; Co2+; cytosine; Cu2+; L-cysteine; deoxycholic acid; Dextrin; glycochenodeoxycholate; Dimethylamine; Ethanol; Fe2+; Fe3+; Folate; Formate; D-Fructose; L-fucose; Fumarate; D-Galactose; galactitol; D-Glucosamine; glycocholate; D-glucose; D-glucuronate; L-glutamate; Glycine; Glycyl-L-asparagine; Glycyl-L-aspartate; Glycerol; Gly-Cys; Glycyl-L-glutamine; Glycyl-L-glutamate; Glycylleucine; Glycyl-L-methionine; Glycylphenylalanine; Glycylproline; Glycyl-L-tyrosine; Guanine; proton; Water; Hg2+; L-histidine; L-isoleucine; Chicory inulin; Isomaltose, Brachiose; potassium; Kestose (2 fru, 1 glc inulin-type fructo-oligosaccharide); Kestopentaose (4 fru, 1 glc inulin-type fructo-oligosaccharide); Kestotetraose (3 fru, 1 glc inulin-type fructo-oligosaccharide); L-lactate; Lactose; L-leucine; L-lysine; Maltose; Maltohexaose; maltotriose; D-Mannose; mannotriose (beta-1,4); Melibiose; D-Methionine; L-methionine; L-methionyl-L-alanine; L-methionine-R-sulfoxide; L-Methionine Sulfoxide; magnesium; methylammonium; Mn2+; D-Mannitol; Menaquinone 7; Menaquinone 8; Sodium; Nicotinate; Ammonium; O2; Orotate; Lead; L-phenylalanine; Protoheme; hydrogenphosphate; (R)-Pantothenate; L-proline; Putrescine; pullulan (n=1200 repeat units, alpha-1,4 and alph-1,6 bounds); Pyridoxamine; Pyridoxal; Pyridoxine; Raffinose; D-ribose; Riboflavin; L-Rhamnose; Salicin; D-glucitol; L-serine; sulfate; Spermidine; Resistant starch; starch, structure 1 (1,6-{7[1,4-Glc], 4[1,4-Glc]}); starch, structure 2 (1,6-{2[1,4-Glc], [1,4-Glc]}); Stachyose; Succinate; Sucrose; Taurine; taurocholate; taurochenodeoxycholate; Taurodeoxycholic acid; 5,6,7,8-Tetrahydrofolate; Thiamin; L-threonine; Trehalose; L-tryptophan; thiosulfate(2-); L-tyrosine; uracil.

Boundary reactions, extracellular space, both ways: Urea; L-valine; Xanthine; aldehydo-D-xylose; Oat spelt xylan; Xylooligosaccharide, xylotetraose; Zinc.

Genes: T509_RS02540, T509_RS04770, T509_RS06200, T509_RS04380, T509_RS00440, T509_RS03725, T509_RS02645, T509_RS03340, T509_RS00780, T509_RS06775, T509_RS00960, T509_RS03345, T509_RS03365, T509_RS05330, T509_RS03360, T509_RS02530, T509_RS04395, T509_RS01575, T509_RS06920, T509_RS06870, T509_RS01580, T509_RS01820, T509_RS08155, T509_RS02215, T509_RS06785, T509_RS06875, T509_RS02110, T509_RS02275, T509_RS01655, T509_RS01640, T509_RS02465, T509_RS01600, T509_RS01350, T509_RS01885, T509_RS00500, T509_RS01560, T509_RS02015, T509_RS00270, T509_RS01415, T509_RS05315, T509_RS06770, T509_RS04980, T509_RS05690, T509_RS06180, T509_RS04065, T509_RS01735, T509_RS01605, T509_RS01740, T509_RS01675, T509_RS01630, T509_RS04060, T509_RS02290, T509_RS03370, T509_RS01570, T509_RS02320, T509_RS01695, T509_RS01690, T509_RS01660, T509_RS05975, T509_RS01700, T509_RS01645, T509_RS01650, T509_RS01050, T509_RS02115, T509_RS01670, T509_RS06780, T509_RS01610, T509_RS00430, T509_RS01665, T509_RS01685, T509_RS05785, T509_RS07050, T509_RS01625, T509_RS01680, T509_RS03265, T509_RS01635, T509_RS01615, T509_RS00505, T509_RS06880, T509_RS02070, T509_RS02155, T509_RS01620, T509_RS07715, T509_RS00265, T509_RS04975, T509_RS05045, T509_RS06160, T509_RS01890, T509_RS03430, T509_RS01530, T509_RS07315, T509_RS01565, T509_RS04375, T509_RS03375, T509_RS07310, T509_RS02220, T509_RS02305

Subsystem: Exchange/demand reaction